Path2Models BMID000000140722: Fatty acid biosynthesis
Organism: Megasphaera elsdenii DSM 20460
26 reactions and 5 genes.
The model assigns no subsystems; reactions are grouped by the KEGG pathway of their KEGG reaction, so a group may be only a fragment of its pathway. Arrows are two-way because the pipeline did not curate directions.

1. R07764 (MNXR148_i), EC 4.2.1.134
   H2O + (2E)-Octadecenoyl-[acp] ⇌ 3-Hydroxyoctadecanoyl-[acp]  (intracellular)
   Genes: MELS_0094

2. R07763 (MNXR192_i), EC 1.1.1.100
   H(+) + 3-Oxostearoyl-[acp] + NADPH ⇌ 3-Hydroxyoctadecanoyl-[acp] + NADP(+)  (intracellular)
   Genes: MELS_0070

3. (3R)-3-Hydroxypalmitoyl-[acyl-carrier-protein]:NADP+ oxidoreductase (MNXR190_i), EC 1.1.1.100, 2.3.1.85, 2.3.1.86
   H(+) + 3-oxopalmitoyl-[acyl-carrier protein] + NADPH ⇌ (3R)-3-Hydroxypalmitoyl-[acyl-carrier protein] + NADP(+)  (intracellular)
   Genes: MELS_0070

4. (3R)-3-Hydroxypalmitoyl-[acyl-carrier-protein] hydro-lyase (MNXR146_i), EC 2.3.1.85, 2.3.1.86, 4.2.1.59, 4.2.1.61
   H2O + trans-Hexadec-2-enoyl-[acp] ⇌ (3R)-3-Hydroxypalmitoyl-[acyl-carrier protein]  (intracellular)
   Genes: MELS_0094

5. (3R)-3-Hydroxytetradecanoyl-[acyl-carrier-protein]:NADP+ oxidoreductase (MNXR188_i), EC 1.1.1.100, 2.3.1.85, 2.3.1.86
   H(+) + 3-Oxotetradecanoyl-[acp] + NADPH ⇌ (3R)-3-Hydroxytetradecanoyl-[acyl-carrier protein] + NADP(+)  (intracellular)
   Genes: MELS_0070

6. (3R)-3-Hydroxypalmitoyl-[acyl-carrier-protein] hydro-lyase (MNXR144_i), EC 2.3.1.85, 2.3.1.86, 4.2.1.59, 4.2.1.61
   H2O + trans-Tetradec-2-enoyl-[acp] ⇌ (3R)-3-Hydroxytetradecanoyl-[acyl-carrier protein]  (intracellular)
   Genes: MELS_0094

7. (3R)-3-Hydroxydodecanoyl-[acyl-carrier-protein]:NADP+ oxidoreductase (MNXR186_i), EC 1.1.1.100, 2.3.1.85, 2.3.1.86
   H(+) + 3-Oxododecanoyl-[acp] + NADPH ⇌ (R)-3-Hydroxydodecanoyl-[acp] + NADP(+)  (intracellular)
   Genes: MELS_0070

8. (3R)-3-Hydroxybutanoyl-[acyl-carrier-protein] hydro-lyase (MNXR142_i), EC 2.3.1.85, 2.3.1.86, 4.2.1.58, 4.2.1.59, 4.2.1.60, 4.2.1.61
   H2O + trans-Dodec-2-enoyl-[acp] ⇌ (R)-3-Hydroxydodecanoyl-[acp]  (intracellular)
   Genes: MELS_0094

9. (3R)-3-Hydroxydecanoyl-[acyl-carrier-protein]:NADP+ oxidoreductase (MNXR185_i), EC 1.1.1.100, 2.3.1.85, 2.3.1.86
   H(+) + 3-Oxodecanoyl-[acp] + NADPH ⇌ (3R)-3-Hydroxydecanoyl-[acyl-carrier protein] + NADP(+)  (intracellular)
   Genes: MELS_0070

10. (3R)-3-Hydroxybutanoyl-[acyl-carrier-protein] hydro-lyase (MNXR141_i), EC 2.3.1.85, 2.3.1.86, 4.2.1.58, 4.2.1.59, 4.2.1.60, 4.2.1.61
   H2O + trans-Dec-2-enoyl-[acp] ⇌ (3R)-3-Hydroxydecanoyl-[acyl-carrier protein]  (intracellular)
   Genes: MELS_0094

11. (3R)-3-Hydroxyoctanoyl-[acyl-carrier-protein]:NADP+ oxidoreductase (MNXR196_i), EC 1.1.1.100, 2.3.1.85, 2.3.1.86
   H(+) + 3-Oxooctanoyl-[acp] + NADPH ⇌ (3R)-3-Hydroxyoctanoyl-[acyl-carrier protein] + NADP(+)  (intracellular)
   Genes: MELS_0070

12. (3R)-3-Hydroxybutanoyl-[acyl-carrier-protein] hydro-lyase (MNXR152_i), EC 2.3.1.85, 2.3.1.86, 4.2.1.58, 4.2.1.59, 4.2.1.61
   H2O + trans-Oct-2-enoyl-[acp] ⇌ (3R)-3-Hydroxyoctanoyl-[acyl-carrier protein]  (intracellular)
   Genes: MELS_0094

13. (3R)-3-Hydroxyhexanoyl-[acyl-carrier-protein]:NADP+ oxidoreductase (MNXR195_i), EC 1.1.1.100, 2.3.1.85, 2.3.1.86
   H(+) + 3-Oxohexanoyl-[acp] + NADPH ⇌ (R)-3-Hydroxyhexanoyl-[acp] + NADP(+)  (intracellular)
   Genes: MELS_0070

14. (3R)-3-Hydroxybutanoyl-[acyl-carrier-protein] hydro-lyase (MNXR151_i), EC 2.3.1.85, 2.3.1.86, 4.2.1.58, 4.2.1.59
   H2O + trans-Hex-2-enoyl-[acp] ⇌ (R)-3-Hydroxyhexanoyl-[acp]  (intracellular)
   Genes: MELS_0094

15. (3R)-3-Hydroxybutanoyl-[acyl-carrier protein]:NADP+ oxidoreductase (MNXR15709_i), EC 1.1.1.100, 2.3.1.85, 2.3.1.86
   H(+) + acetoacetyl-[acyl-carrier protein] + NADPH ⇌ NADP(+) + (3R)-3-Hydroxybutanoyl-[acyl-carrier protein]  (intracellular)
   Genes: MELS_0070

16. (3R)-3-Hydroxybutanoyl-[acyl-carrier-protein] hydro-lyase (MNXR7646_i), EC 4.2.1.58, 4.2.1.59
   H2O + But-2-enoyl-[acyl-carrier protein] ⇌ (3R)-3-Hydroxybutanoyl-[acyl-carrier protein]  (intracellular)
   Genes: MELS_0094

17. acetyl-CoA:[acyl-carrier-protein] S-acetyltransferase (MNXR35617_i), EC 2.3.1.179, 2.3.1.180, 2.3.1.38, 2.3.1.41, 2.3.1.85, 2.3.1.86
   CoA + acetyl-[acyl-carrier protein] ⇌ acetyl-CoA(4-) + holo-[acyl-carrier protein]  (intracellular)
   Genes: MELS_0072

18. R07762 (MNXR36453_i), EC 2.3.1.179, 2.3.1.199, 2.3.1.41
   CO(2) + 3-Oxostearoyl-[acp] + holo-[acyl-carrier protein] ⇌ carboxyacetyl-[acyl-carrier protein] + palmitoyl-[acyl-carrier protein]  (intracellular)
   Genes: MELS_0067

19. Acyl-[acyl-carrier-protein]:malonyl-[acyl-carrier-protein] C-acyltransferase (decarboxylating) (MNXR36022_i), EC 2.3.1.179, 2.3.1.180, 2.3.1.41, 2.3.1.85, 2.3.1.86
   acetyl-[acyl-carrier protein] + carboxyacetyl-[acyl-carrier protein] ⇌ acetoacetyl-[acyl-carrier protein] + CO(2) + holo-[acyl-carrier protein]  (intracellular)
   Genes: MELS_0072 or MELS_0067

20. Tetradecanoyl-[acyl-carrier protein]:malonyl-[acyl-carrier-protein] C-acyltransferase (decarboxylating) (MNXR36129_i), EC 2.3.1.179, 2.3.1.180, 2.3.1.41, 2.3.1.85, 2.3.1.86
   CO(2) + 3-oxopalmitoyl-[acyl-carrier protein] + holo-[acyl-carrier protein] ⇌ carboxyacetyl-[acyl-carrier protein] + myristoyl-[acyl-carrier protein]  (intracellular)
   Genes: MELS_0067

21. dodecanoyl-[acyl-carrier-protein]:malonyl-[acyl-carrier-protein] C-acyltransferase (decarboxylating) (MNXR54913_i), EC 2.3.1.179, 2.3.1.180, 2.3.1.41, 2.3.1.85, 2.3.1.86
   CO(2) + 3-Oxotetradecanoyl-[acp] + holo-[acyl-carrier protein] ⇌ carboxyacetyl-[acyl-carrier protein] + a dodecanoyl-[acp]  (intracellular)
   Genes: MELS_0067

22. Decanoyl-[acyl-carrier protein]:malonyl-[acyl-carrier-protein] C-acyltransferase (decarboxylating) (MNXR36128_i), EC 2.3.1.179, 2.3.1.180, 2.3.1.41, 2.3.1.85, 2.3.1.86
   CO(2) + 3-Oxododecanoyl-[acp] + holo-[acyl-carrier protein] ⇌ decanoyl-[acyl-carrier protein] + carboxyacetyl-[acyl-carrier protein]  (intracellular)
   Genes: MELS_0067

23. Octanoyl-[acyl-carrier protein]:malonyl-[acyl-carrier-protein] C-acyltransferase (decarboxylating) (MNXR36127_i), EC 2.3.1.179, 2.3.1.180, 2.3.1.41, 2.3.1.85, 2.3.1.86
   CO(2) + 3-Oxodecanoyl-[acp] + holo-[acyl-carrier protein] ⇌ carboxyacetyl-[acyl-carrier protein] + octanoyl-[acyl-carrier protein]  (intracellular)
   Genes: MELS_0067

24. hexanoyl-[acyl-carrier protein]:malonyl-[acyl-carrier-protein] C-acyltransferase (decarboxylating) (MNXR36126_i), EC 2.3.1.179, 2.3.1.180, 2.3.1.41, 2.3.1.85, 2.3.1.86
   CO(2) + 3-Oxooctanoyl-[acp] + holo-[acyl-carrier protein] ⇌ carboxyacetyl-[acyl-carrier protein] + Hexanoyl-[acp]  (intracellular)
   Genes: MELS_0067

25. butyryl-[acyl-carrier protein]:malonyl-[acyl-carrier-protein] C-acyltransferase (decarboxylating) (MNXR36125_i), EC 2.3.1.179, 2.3.1.180, 2.3.1.41, 2.3.1.85, 2.3.1.86
   CO(2) + 3-Oxohexanoyl-[acp] + holo-[acyl-carrier protein] ⇌ carboxyacetyl-[acyl-carrier protein] + Butyryl-[acp]  (intracellular)
   Genes: MELS_0067

26. Malonyl-CoA:[acyl-carrier-protein] S-malonyltransferase (MNXR35619_i), EC 2.3.1.0, 2.3.1.39, 2.3.1.85, 2.3.1.86
   CoA + carboxyacetyl-[acyl-carrier protein] ⇌ malonyl-CoA(5-) + holo-[acyl-carrier protein]  (intracellular)
   Genes: MELS_0071